# Nicotinate and nicotinamide metabolism - Marinobacter sp. LQ44
KEGG pathway mlq00760
Organism: Marinobacter sp. LQ44 (Prokaryotes > Bacteria > other Gammaproteobacteria > Marinobacter)
Derived from the reference map by orthology, which does not show that the pathway is active here.
Class: Metabolism > Metabolism of cofactors and vitamins

[NAD biosynthesis, aspartate => quinolinate => NAD (module M00115, complete in this genome)]
(1) L-Aspartate => Iminoaspartate. L-Aspartate + Oxygen <=> Iminoaspartate + Hydrogen peroxide (R00481, EC 1.4.3.16). Catalysed by L-aspartate oxidase: ASQ50_16580.
(2) Iminoaspartate => Quinolinate. Quinolinate + 2 H2O + Orthophosphate <=> Iminoaspartate + Glycerone phosphate (R04292, EC 2.5.1.72). Catalysed by quinolinate synthase: ASQ50_00005.
(3) Quinolinate => Nicotinate D-ribonucleotide. Nicotinate D-ribonucleotide + Diphosphate + CO2 <=> Quinolinate + 5-Phospho-alpha-D-ribose 1-diphosphate (R03348, EC 2.4.2.19). Catalysed by nicotinate-nucleotide pyrophosphorylase (carboxylating): ASQ50_03325.
(4) Nicotinate D-ribonucleotide <=> Deamino-NAD+. ATP + Nicotinate D-ribonucleotide <=> Diphosphate + Deamino-NAD+ (R03005, EC 2.7.7.18). Catalysed by nicotinate-nucleotide adenylyltransferase: ASQ50_15815.
(5) Deamino-NAD+ => NAD+. ATP + Deamino-NAD+ + L-Glutamine + H2O <=> AMP + Diphosphate + NAD+ + L-Glutamate (R00257, EC 6.3.5.1). Catalysed by NAD+ synthase (glutamine-hydrolysing): ASQ50_15415.

[Further reactions]
* Succinate semialdehyde => Succinate. Succinate semialdehyde + NAD+ + H2O <=> Succinate + NADH + H+ (R00713, EC 1.2.1.16). Catalysed by succinate-semialdehyde dehydrogenase / glutarate-semialdehyde dehydrogenase: ASQ50_12245.
* Succinate semialdehyde => Succinate. Succinate semialdehyde + NADP+ + H2O <=> Succinate + NADPH + H+ (R00714, EC 1.2.1.16, 1.2.1.79). Catalysed by succinate-semialdehyde dehydrogenase / glutarate-semialdehyde dehydrogenase: ASQ50_12245.
* Nicotinate D-ribonucleotide => Nicotinate D-ribonucleoside. Nicotinate D-ribonucleotide + H2O <=> Nicotinate D-ribonucleoside + Orthophosphate (R03346, EC 3.1.3.5). Catalysed by 5'/3'-nucleotidase: ASQ50_03455, ASQ50_08560.
* Deamino-NAD+ => Nicotinate D-ribonucleotide. Deamino-NAD+ + H2O <=> AMP + Nicotinate D-ribonucleotide (R03004, EC 3.6.1.22, 3.6.1.9). Catalysed by NAD+ diphosphatase: ASQ50_16720; nucleoside triphosphate diphosphatase: ASQ50_16670.
* NAD+ => Nicotinamide D-ribonucleotide. NAD+ + H2O <=> AMP + Nicotinamide D-ribonucleotide (R00103, EC 3.6.1.22, 3.6.1.9). Catalysed by NAD+ diphosphatase: ASQ50_16720; nucleoside triphosphate diphosphatase: ASQ50_16670.
* Nicotinamide D-ribonucleotide <=> NAD+. ATP + Nicotinamide D-ribonucleotide <=> Diphosphate + NAD+ (R00137, EC 2.7.7.18). Catalysed by nicotinate-nucleotide adenylyltransferase: ASQ50_15815.
* NAD+ => NADP+. ATP + NAD+ <=> ADP + NADP+ (R00104, EC 2.7.1.23). Catalysed by NAD+ kinase: ppnK (ASQ50_17810).
* NAD+ <=> NADP+. NADPH + NAD+ <=> NADP+ + NADH (R00112, EC 1.6.1.1). Catalysed by NAD(P) transhydrogenase: ASQ50_19195.
* NAD+ => Nicotinamide. NAD+ + Histone N6-acetyl-L-lysine + H2O <=> Nicotinamide + Histone-L-lysine + O-Acetyl-ADP-ribose + H+ (R10633, EC 2.3.1.286). Catalysed by NAD-dependent protein deacetylase/lipoamidase: ASQ50_05370.
* NAD+ => Nicotinamide. NAD+ + Protein N6-acetyl-L-lysine + H2O <=> Nicotinamide + Protein lysine + O-Acetyl-ADP-ribose + H+ (R10634, EC 2.3.1.286). Catalysed by NAD-dependent protein deacetylase/lipoamidase: ASQ50_05370.
* NAD+ <=> NADP+. NADPH + NAD+ + H+ <=> NADP+ + NADH + H+ (R13176, EC 7.1.1.1). Catalysed by proton-translocating NAD(P)+ transhydrogenase subunit alpha: ASQ50_09360, ASQ50_09365; proton-translocating NAD(P)+ transhydrogenase subunit beta: ASQ50_09370.
* Nicotinamide D-ribonucleotide => Nicotinate D-ribonucleotide. Nicotinamide D-ribonucleotide + H2O <=> Nicotinate D-ribonucleotide + Ammonia (R02322, EC 3.5.1.42). Catalysed by nicotinamide-nucleotide amidase: ASQ50_17745.
* Nicotinamide D-ribonucleotide => Nicotinamide-beta-riboside. Nicotinamide D-ribonucleotide + H2O <=> Nicotinamide-beta-riboside + Orthophosphate (R02323, EC 3.1.3.5). Catalysed by 5'/3'-nucleotidase: ASQ50_03455, ASQ50_08560.

[Modules complete in this genome]
* NAD biosynthesis, aspartate => quinolinate => NAD (M00115)
